2-Oxocarboxylic acid metabolism - Myxococcus fulvus
KEGG pathway mfb01210
Organism: Myxococcus fulvus (Prokaryotes > Bacteria > Myxococcota > Myxococcus)
Projected from a reference pathway through KEGG orthologs, so not all of it need apply to this organism.
Class: Pathway map

2-Oxocarboxylic acids, also called 2-oxo acids and alpha-keto acids, are the most elementary set of metabolites that includes pyruvate (2-oxopropanoate), 2-oxobutanoate, oxaloacetate (2-oxosuccinate) and 2-oxoglutarate. This diagram illustrates the architecture of chain extension and modification reaction modules for 2-oxocarboxylic acids. The chain extension module RM001 is a tricarboxylic pathway where acetyl-CoA derived carbon is used to extend the chain length by one. The chain modification modules RM002 (including RM032) and RM033, together with a reductive amination step (RC00006 or RC00036), generate basic and branched-chain amino acids, respectively. The modification module RM030 is used in the biosynthesis of glucosinolates, a class of plant secondary metabolites, for conversion to oxime followed by addition of thio-glucose moiety. Furthermore, the chain extension from 2-oxoadipate to 2-oxosuberate is followed by coenzyme B biosynthesis in methonogenic archaea.

## Citrate cycle, first carbon oxidation, oxaloacetate => 2-oxoglutarate (module M00010, complete in this genome)
1) Oxaloacetate + Acetyl-CoA => Citrate. Citrate + CoA <=> Acetyl-CoA + H2O + Oxaloacetate (R00351, EC 2.3.3.1). Catalysed by citrate synthase: MFUL124B02_02460, MFUL124B02_23820.
2) Citrate => Isocitrate. Citrate <=> cis-Aconitate + H2O (R01325, EC 4.2.1.3). Catalysed by aconitate hydratase: MFUL124B02_07675. Then: Isocitrate <=> cis-Aconitate + H2O (R01900, EC 4.2.1.3). Catalysed by aconitate hydratase: MFUL124B02_07675. Alternatively: Citrate <=> Isocitrate (R01324, EC 4.2.1.3). Catalysed by aconitate hydratase: MFUL124B02_07675.
3) Isocitrate => 2-Oxoglutarate. Isocitrate + NADP+ <=> Oxalosuccinate + NADPH + H+ (R01899, EC 1.1.1.42). Catalysed by isocitrate dehydrogenase: MFUL124B02_23715. Then: Oxalosuccinate <=> 2-Oxoglutarate + CO2 (R00268, EC 1.1.1.42). Catalysed by isocitrate dehydrogenase: MFUL124B02_23715. Alternatively: Isocitrate + NADP+ <=> 2-Oxoglutarate + CO2 + NADPH + H+ (R00267, EC 1.1.1.42). Catalysed by isocitrate dehydrogenase: MFUL124B02_23715. Alternatively: Isocitrate + NAD+ <=> 2-Oxoglutarate + CO2 + NADH + H+ (R00709, EC 1.1.1.41). Catalysed by isocitrate dehydrogenase (NAD+): MFUL124B02_36695.

## Lysine biosynthesis, mediated by LysW, 2-aminoadipate => lysine (module M00031, partly present)
1) L-2-Aminoadipate => LysW-gamma-L-alpha-aminoadipate. L-2-Aminoadipate + alpha-Aminoadipate carrier protein LysW + ATP <=> LysW-gamma-L-alpha-aminoadipate + ADP + Orthophosphate (R09775, EC 6.3.2.43). Catalysed by [lysine-biosynthesis-protein LysW]---L-2-aminoadipate ligase: MFUL124B02_07595.
2) LysW-gamma-L-alpha-aminoadipate => LysW-gamma-L-alpha-aminoadipyl 6-phosphate. LysW-gamma-L-alpha-aminoadipate + ATP <=> LysW-gamma-L-alpha-aminoadipyl 6-phosphate + ADP (R09776, EC 2.7.2.17). Catalysed by [amino group carrier protein]-L-2-aminoadipate/L-glutamate 6-kinase: MFUL124B02_07575.
3) LysW-gamma-L-alpha-aminoadipyl 6-phosphate => LysW-gamma-L-alpha-aminoadipate 6-semialdehyde. LysW-gamma-L-alpha-aminoadipyl 6-phosphate + NADPH + H+ <=> LysW-gamma-L-alpha-aminoadipate 6-semialdehyde + NADP+ + Orthophosphate (R09777, EC 1.2.1.103). Catalysed by [amino group carrier protein]-6-phospho-L-2-aminoadipate/5-phospho-L-glutamate reductase: MFUL124B02_07590, MFUL124B02_30545.
4) LysW-gamma-L-alpha-aminoadipate 6-semialdehyde => LysW-gamma-L-lysine. Reaction R09778. No gene is listed for this step.
5) LysW-gamma-L-lysine => L-Lysine. LysW-gamma-L-lysine + H2O <=> L-Lysine + alpha-Aminoadipate carrier protein LysW (R09779, EC 3.5.1.130). Catalysed by [amino group carrier protein]-lysine/ornithine hydrolase: MFUL124B02_07570.

## Ornithine biosynthesis, glutamate => ornithine (module M00028, partly present)
1) L-Glutamate => N-Acetyl-L-glutamate. Reaction R00259. No gene is listed for this step.
2) N-Acetyl-L-glutamate => N-Acetyl-L-glutamate 5-phosphate. ATP + N-Acetyl-L-glutamate <=> ADP + N-Acetyl-L-glutamate 5-phosphate (R02649, EC 2.7.2.8). Catalysed by acetylglutamate kinase: MFUL124B02_30520.
3) N-Acetyl-L-glutamate 5-phosphate => N-Acetyl-L-glutamate 5-semialdehyde. Reaction R03443. No gene is listed for this step.
4) N-Acetyl-L-glutamate 5-semialdehyde => N-Acetylornithine. N-Acetylornithine + 2-Oxoglutarate <=> N-Acetyl-L-glutamate 5-semialdehyde + L-Glutamate (R02283, EC 2.6.1.11). Catalysed by acetylornithine/N-succinyldiaminopimelate aminotransferase: MFUL124B02_13420, MFUL124B02_18795.
5) N-Acetylornithine => L-Ornithine. N-Acetylornithine + H2O <=> Acetate + L-Ornithine (R00669, EC 3.5.1.16). Catalysed by acetylornithine deacetylase: MFUL124B02_01510, MFUL124B02_05980, MFUL124B02_30525.

## Ornithine biosynthesis, mediated by LysW, glutamate => ornithine (module M00763, partly present)
1) L-Glutamate => LysW-L-glutamate. Reaction R10929. No gene is listed for this step.
2) LysW-L-glutamate => LysW-L-glutamyl 5-phosphate. LysW-L-glutamate + ATP <=> LysW-L-glutamyl 5-phosphate + ADP (R10930, EC 2.7.2.19). Catalysed by [amino group carrier protein]-L-2-aminoadipate/L-glutamate 6-kinase: MFUL124B02_07575.
3) LysW-L-glutamyl 5-phosphate => LysW-L-glutamate 5-semialdehyde. LysW-L-glutamyl 5-phosphate + NADPH + H+ <=> LysW-L-glutamate 5-semialdehyde + NADP+ + Orthophosphate (R10931, EC 1.2.1.106). Catalysed by [amino group carrier protein]-6-phospho-L-2-aminoadipate/5-phospho-L-glutamate reductase: MFUL124B02_07590, MFUL124B02_30545.
4) LysW-L-glutamate 5-semialdehyde => LysW-L-ornithine. Reaction R10932. No gene is listed for this step.
5) LysW-L-ornithine => L-Ornithine. LysW-L-ornithine + H2O <=> L-Ornithine + alpha-Aminoadipate carrier protein LysW (R10933, EC 3.5.1.132). Catalysed by [amino group carrier protein]-lysine/ornithine hydrolase: MFUL124B02_07570.

## Further reactions
* Pyruvate => (S)-2-Acetolactate. (S)-2-Acetolactate + CO2 <=> 2 Pyruvate (R00226, EC 2.2.1.6). Catalysed by acetolactate synthase I/II/III large subunit: MFUL124B02_17910, MFUL124B02_23355.
* 3-Methyl-2-oxobutanoic acid <=> L-Valine. L-Valine + 2-Oxoglutarate <=> 3-Methyl-2-oxobutanoic acid + L-Glutamate (R01214, EC 2.6.1.42). Catalysed by branched-chain amino acid aminotransferase: MFUL124B02_18665.
* 2-Oxobutanoate => (S)-2-Aceto-2-hydroxybutanoate. Pyruvate + 2-Oxobutanoate <=> (S)-2-Aceto-2-hydroxybutanoate + CO2 (R08648, EC 2.2.1.6). Catalysed by acetolactate synthase I/II/III large subunit: MFUL124B02_17910, MFUL124B02_23355.
* (S)-3-Methyl-2-oxopentanoic acid <=> L-Isoleucine. L-Isoleucine + 2-Oxoglutarate <=> (S)-3-Methyl-2-oxopentanoic acid + L-Glutamate (R02199, EC 2.6.1.42). Catalysed by branched-chain amino acid aminotransferase: MFUL124B02_18665.
* L-Aspartate => 4-Phospho-L-aspartate. ATP + L-Aspartate <=> ADP + 4-Phospho-L-aspartate (R00480, EC 2.7.2.4). Catalysed by aspartate kinase: MFUL124B02_24295, MFUL124B02_29225.
* 4-Phospho-L-aspartate => L-Aspartate 4-semialdehyde. L-Aspartate 4-semialdehyde + Orthophosphate + NADP+ <=> 4-Phospho-L-aspartate + NADPH + H+ (R02291, EC 1.2.1.11). Catalysed by aspartate-semialdehyde dehydrogenase: MFUL124B02_16155, MFUL124B02_19010.
* 2-Oxoglutarate <=> L-Glutamate. L-Alanine + 2-Oxoglutarate <=> Pyruvate + L-Glutamate (R00258, EC 2.6.1.2). Catalysed by alanine-synthesizing transaminase: MFUL124B02_07170.
* Links 2-Oxoglutarate + L-Phenylalanine and L-Glutamate + Phenylpyruvate. L-Phenylalanine + 2-Oxoglutarate <=> Phenylpyruvate + L-Glutamate (R00694, EC 2.6.1.1). Catalysed by aspartate aminotransferase: MFUL124B02_02980, MFUL124B02_24500.
* Links 2-Oxoglutarate + L-Tyrosine and L-Glutamate + 3-(4-Hydroxyphenyl)pyruvate. L-Tyrosine + 2-Oxoglutarate <=> 3-(4-Hydroxyphenyl)pyruvate + L-Glutamate (R00734, EC 2.6.1.1). Catalysed by aspartate aminotransferase: MFUL124B02_02980, MFUL124B02_24500.
* 2-Oxoglutarate => Succinyl-CoA. 2-Oxoglutarate + CoA + NAD+ <=> Succinyl-CoA + CO2 + NADH + H+ (R08549, EC 1.2.1.105). Catalysed by 2-oxoglutarate dehydrogenase E1 component: MFUL124B02_34915; dihydrolipoyl dehydrogenase: MFUL124B02_25995; 2-oxoglutarate dehydrogenase E2 component (dihydrolipoamide succinyltransferase): MFUL124B02_34920.
* 2-Oxoadipate => Glutaryl-CoA. 2-Oxoadipate + CoA + NAD+ <=> Glutaryl-CoA + CO2 + NADH + H+ (R01933, EC 1.2.1.-). Catalysed by dihydrolipoyl dehydrogenase: MFUL124B02_25995; 2-oxoglutarate dehydrogenase E2 component (dihydrolipoamide succinyltransferase): MFUL124B02_34920.
* 2-Oxoadipate <=> L-2-Aminoadipate. L-2-Aminoadipate + 2-Oxoglutarate <=> 2-Oxoadipate + L-Glutamate (R01939, EC 2.6.1.39). Catalysed by 2-aminoadipate transaminase: MFUL124B02_01235, MFUL124B02_24110.
* Pyruvate => Acetyl-CoA. Pyruvate + CoA + NAD+ <=> Acetyl-CoA + CO2 + NADH + H+ (R00209, EC 1.2.1.104). Catalysed by pyruvate dehydrogenase E1 component subunit alpha: MFUL124B02_16750; pyruvate dehydrogenase E1 component subunit beta: MFUL124B02_16755; dihydrolipoyl dehydrogenase: MFUL124B02_25995; pyruvate dehydrogenase E2 component (dihydrolipoyllysine-residue acetyltransferase): MFUL124B02_16760, MFUL124B02_25985.
* 3-Methyl-2-oxobutanoic acid => 2-Methylpropanoyl-CoA. 3-Methyl-2-oxobutanoic acid + CoA + NAD+ <=> 2-Methylpropanoyl-CoA + CO2 + NADH + H+ (R01210, EC 1.2.1.25). Catalysed by 2-oxoisovalerate dehydrogenase E1 component subunit alpha: MFUL124B02_27585; 2-oxoisovalerate dehydrogenase E1 component subunit beta: MFUL124B02_27590; dihydrolipoyl dehydrogenase: MFUL124B02_25995.
* 2-Oxobutanoate <=> (S)-2-Aminobutanoate. (S)-2-Aminobutanoate + 2-Oxoglutarate <=> 2-Oxobutanoate + L-Glutamate (R10991, EC 2.6.1.42). Catalysed by branched-chain amino acid aminotransferase: MFUL124B02_18665.
* (S)-3-Methyl-2-oxopentanoic acid => (S)-2-Methylbutanoyl-CoA. (S)-3-Methyl-2-oxopentanoic acid + CoA + NAD+ <=> (S)-2-Methylbutanoyl-CoA + CO2 + NADH + H+ (R03171, EC 1.2.1.25). Catalysed by 2-oxoisovalerate dehydrogenase E1 component subunit alpha: MFUL124B02_27585; 2-oxoisovalerate dehydrogenase E1 component subunit beta: MFUL124B02_27590; dihydrolipoyl dehydrogenase: MFUL124B02_25995.
* Oxaloacetate <=> L-Aspartate. L-Aspartate + 2-Oxoglutarate <=> Oxaloacetate + L-Glutamate (R00355, EC 2.6.1.1). Catalysed by aspartate aminotransferase: MFUL124B02_02980, MFUL124B02_24500.
* 4-Methyl-2-oxopentanoate <=> L-Leucine. L-Leucine + 2-Oxoglutarate <=> 4-Methyl-2-oxopentanoate + L-Glutamate (R01090, EC 2.6.1.42). Catalysed by branched-chain amino acid aminotransferase: MFUL124B02_18665.
* 4-Methyl-2-oxopentanoate => 3-Methylbutanoyl-CoA. 4-Methyl-2-oxopentanoate + CoA + NAD+ <=> 3-Methylbutanoyl-CoA + CO2 + NADH + H+ (R01651, EC 1.2.1.25). Catalysed by 2-oxoisovalerate dehydrogenase E1 component subunit alpha: MFUL124B02_27585; 2-oxoisovalerate dehydrogenase E1 component subunit beta: MFUL124B02_27590; dihydrolipoyl dehydrogenase: MFUL124B02_25995.
* L-Alanine <=> Pyruvate. L-Alanine + Glyoxylate <=> Pyruvate + Glycine (R00369, EC 2.6.1.44, 2.6.1.-). Catalysed by alanine-glyoxylate transaminase / serine-glyoxylate transaminase / serine-pyruvate transaminase: MFUL124B02_01515; 2-aminoadipate transaminase: MFUL124B02_01235, MFUL124B02_24110.
* Links 2-Oxo-5-methylthiopentanoic acid and Homomethionine. 2-Oxo-5-methylthiopentanoic acid + L-Amino acid <=> Homomethionine + 2-Oxo acid (R08622, EC 2.6.1.-). Catalysed by branched-chain amino acid aminotransferase: MFUL124B02_18665.
* Links 2-Oxo-6-methylthiohexanoic acid and Dihomomethionine. 2-Oxo-6-methylthiohexanoic acid + L-Amino acid <=> Dihomomethionine + 2-Oxo acid (R08626, EC 2.6.1.-). Catalysed by branched-chain amino acid aminotransferase: MFUL124B02_18665.

## Modules complete in this genome
* Citrate cycle, first carbon oxidation, oxaloacetate => 2-oxoglutarate (M00010)
* Citrate cycle, second carbon oxidation, 2-oxoglutarate => oxaloacetate (M00011)
* Pyruvate oxidation, pyruvate => acetyl-CoA (M00307)

## Related pathways
* Citrate cycle (TCA cycle); Arginine biosynthesis; Alanine, aspartate and glutamate metabolism; Glycine, serine and threonine metabolism; Cysteine and methionine metabolism; Valine, leucine and isoleucine biosynthesis; Lysine biosynthesis; Lysine degradation; Pyruvate metabolism; Propanoate metabolism; Methane metabolism
